manualGapfilling (sysbiolux/ISB705MetabolicNetworkModeling): Glycosphingolipid biosynthesis - neo-lactoseries
Organism: Arabidopsis thaliana
7 reactions and 22 genes.

1. galactoside 2-alpha-L-fucosyltransferase / xyloglucan alpha-(1,2)-fucosyltransferase (FUT1) (FT1)
   GDP-L-fucose + Paragloboside <-> GDP + IV2Fuc-nLc4Cer  (unknownCompartment3)
   Genes: FT1
   Note: GENE_LIST: AT2G03220
Gene Name:
Enzyme Name: galactoside 2-alpha-L-fucosyltransferase / xyloglucan alpha-(1,2)-fucosyltransferase (FUT1) (FT1)
EC: 2.4.1.69

2. galactoside 2-alpha-L-fucosyltransferase / xyloglucan alpha-(1,2)-fucosyltransferase (FUT1) (FT1)
   GDP-L-fucose + nLc5Cer <-> GDP + Type II B antigen  (unknownCompartment3)
   Genes: CALS1 or AT1G11880 or AT1G14070 or FUT6 or EBS3 or EBS1 or FUT13 or AT1G78800 or FUT2 or CALS5 or FUT10 or FUT5 or LEW3 or AT2G44660 or GAUT9 or QUA1 or SQD2 or ALG10 or AT5G14850 or PNT1 or AT5G38460
   Note: GENE_LIST: AT1G05570 AT1G11880 AT1G14070 AT1G14080 AT1G16900 AT1G71220 AT1G71990 AT1G78800 AT2G03210 AT2G13680 AT2G15350 AT2G15370 AT2G40190 AT2G44660 AT3G02350 AT3G25140 AT5G01220 AT5G02410 AT5G14850 AT5G22130 AT5G38460
Gene Name:
Enzyme Name: galactoside 2-alpha-L-fucosyltransferase / xyloglucan alpha-(1,2)-fucosyltransferase (FUT1) (FT1)
EC: 2.4.1.-

3. galactoside 2-alpha-L-fucosyltransferase / xyloglucan alpha-(1,2)-fucosyltransferase (FUT1) (FT1)
   G00057 + GDP-L-fucose <-> GDP + Type IIIH glycolipid  (unknownCompartment3)
   Genes: FT1
   Note: GENE_LIST: AT2G03220
Gene Name:
Enzyme Name: galactoside 2-alpha-L-fucosyltransferase / xyloglucan alpha-(1,2)-fucosyltransferase (FUT1) (FT1)
EC: 2.4.1.69

4. galactoside 2-alpha-L-fucosyltransferase / xyloglucan alpha-(1,2)-fucosyltransferase (FUT1) (FT1)
   GDP-L-fucose + nLc6Cer <-> GDP + VI2Fuc-nLc6  (unknownCompartment3)
   Genes: FT1
   Note: GENE_LIST: AT2G03220
Gene Name:
Enzyme Name: galactoside 2-alpha-L-fucosyltransferase / xyloglucan alpha-(1,2)-fucosyltransferase (FUT1) (FT1)
EC: 2.4.1.69

5. galactoside 2-alpha-L-fucosyltransferase / xyloglucan alpha-(1,2)-fucosyltransferase (FUT1) (FT1)
   G00073 + GDP-L-fucose <-> G00074 + GDP  (unknownCompartment3)
   Genes: FT1
   Note: GENE_LIST: AT2G03220
Gene Name:
Enzyme Name: galactoside 2-alpha-L-fucosyltransferase / xyloglucan alpha-(1,2)-fucosyltransferase (FUT1) (FT1)
EC: 2.4.1.69

6. galactoside 2-alpha-L-fucosyltransferase / xyloglucan alpha-(1,2)-fucosyltransferase (FUT1) (FT1)
   GDP-L-fucose + iso-nLc8Cer <-> GDP + Monofucosyllactoisooctaosylceramide  (unknownCompartment3)
   Genes: FT1
   Note: GENE_LIST: AT2G03220
Gene Name:
Enzyme Name: galactoside 2-alpha-L-fucosyltransferase / xyloglucan alpha-(1,2)-fucosyltransferase (FUT1) (FT1)
EC: 2.4.1.69

7. galactoside 2-alpha-L-fucosyltransferase / xyloglucan alpha-(1,2)-fucosyltransferase (FUT1) (FT1)
   GDP-L-fucose + Monofucosyllactoisooctaosylceramide <-> G00079 + GDP  (unknownCompartment3)
   Genes: FT1
   Note: GENE_LIST: AT2G03220
Gene Name:
Enzyme Name: galactoside 2-alpha-L-fucosyltransferase / xyloglucan alpha-(1,2)-fucosyltransferase (FUT1) (FT1)
EC: 2.4.1.69